Pathway: Nitrogen cycle - Anoxybacillus ayderensis
KEGG pathway aayd01310
Organism: Anoxybacillus ayderensis (Prokaryotes > Bacteria > Bacilli > Anoxybacillus)
Genes are placed on KEGG's reference pathway by orthology. The organism may not use every step.
Only part of this genome's gene assignments is listed here.
Class: Pathway map

This map is essentially the same as map00910 Nitrogen metabolism, but an emphasis here is how chemical compounds are transformed as a biogeochemical cycle and how different microorganisms are involved in specific transformation processes represented by KEGG module M numbers. They include: nitrogen fixation of converting atmospheric nitrogen to ammonia by diazotrophs, such as Rhizobium and Klebsiella, nitrification or oxidation of ammonia to nitrite and nitrate by denitrifying bacteria, such as Nitrosospira, denitrification or reduction of nitrate ultimately to molecular nitrogen by denitrifying bacteria, such as Pseudomonas, dissimilatory nitrate reduction from nitrate to ammonia by many bacteria including Enterobacteria, and annamox or anaerobic ammonium oxidation for conversion of nitrite and ammonium ion directly to molecular nitrogen by certain Planctomycetota. In the nitrogen cycle, eukaryotes are involved only in the energy-consuming assimilatory nitrate reduction. More details of organism groups responsible for each transformation step can be viewed from Taxonomy mapping.

Dissimilatory nitrate reduction, nitrate => ammonia (module M00530, complete in this genome):
Step 1: Nitrate => Nitrite. Nitrite + Acceptor + H2O <=> Nitrate + Reduced acceptor (R00798, EC 1.7.99.-). Catalysed by nitrate reductase / nitrite oxidoreductase, alpha subunit: B379_12835; nitrate reductase / nitrite oxidoreductase, beta subunit: narH (B379_12840); nitrate reductase gamma subunit: narI (B379_12850). Alternatively: Nitrate + Hydroquinone <=> Nitrite + Quinone + H2O (R09497, EC 1.7.5.1). Catalysed by nitrate reductase / nitrite oxidoreductase, alpha subunit: B379_12835; nitrate reductase / nitrite oxidoreductase, beta subunit: narH; nitrate reductase gamma subunit: narI.
Step 2: Nitrite => Ammonia. Ammonia + 2 H2O + 6 Ferricytochrome c <=> Nitrite + 6 Ferrocytochrome c + 6 H+ (R05712, EC 1.7.2.2). Catalysed by nitrite reductase (cytochrome c-552): B379_12745; cytochrome c nitrite reductase small subunit: B379_12740.

Modules complete in this genome:
Dissimilatory nitrate reduction, nitrate => ammonia (M00530)
